AGORA2 Lactococcus garvieae I113: Methionine and cysteine metabolism
Organism: Lactococcus garvieae I113
16 reactions and 20 genes.
Reactions are grouped by the subsystem they have in other AGORA2 strains.

1. Adenosylhomocysteinase, EC 3.3.1.1
   S-Adenosyl-L-homocysteine + Water <=> Adenosine + L-homocysteine  (cytoplasm)
   Genes: WP_017369755.1

2. Cystathionine Beta-Synthase, EC 4.2.1.22
   L-homocysteine + L-serine => L-cystathionine + Water  (cytoplasm)
   Genes: 1229517.3.1070_5.peg

3. Cystathionine G-Lyase, EC 4.4.1.1
   L-cystathionine + Water => 2-Oxobutanoate + L-cysteine + Ammonium  (cytoplasm)
   Genes: C267_RS0107830

4. Cysteine Desulfhydrase, EC 4.4.1.1
   L-cysteine + Water => Hydrogen sulfide + Ammonium + Pyruvate  (cytoplasm)
   Genes: C267_RS0107830 or WP_017369819.1 or C267_RS0100425

5. cysteine synthase, EC 2.5.1.47
   O-Acetyl-L-serine + Hydrogen sulfide => Acetate + L-cysteine + proton  (cytoplasm)
   Genes: 1229517.3.1070_5.peg

6. cysteine synthase (Thiosulfate), EC 2.5.1.47
   O-Acetyl-L-serine + Reduced thioredoxin + thiosulfate(2-) <=> Acetate + L-cysteine + proton + Sulfite + Oxidized thioredoxin  (cytoplasm)
   Genes: C267_RS0105370

7. 3-sulfolactate bisulfite-lyase
   3-Sulfolactate <=> proton + Pyruvate + Sulfite  (cytoplasm)
   Genes: gloA [WP_003133332.1] or C267_RS0101005

8. L-methionine-S-oxide reductase, reversible, EC 1.8.4.13, 1.8.4.14
   L-Methionine Sulfoxide + Reduced thioredoxin <=> Water + L-methionine + Oxidized thioredoxin  (cytoplasm)
   Genes: C267_RS0101015 or C267_RS0102780

9. Methionine Adenosyltransferase, EC 2.5.1.6
   ATP + Water + L-methionine => S-Adenosyl-L-methionine + hydrogenphosphate + Diphosphate  (cytoplasm)
   Genes: C267_RS0103850

10. S-adenosyl-L-methionine:S-adenosyl-L-methionine 3-amino-3-carboxypropyltransferase
   3 S-Adenosyl-L-methionine <=> 3 5-Methylthioadenosine + 4 proton + Nicotianamine  (cytoplasm)
   Genes: C267_RS0105370

11. cystathionine b-lyase, EC 4.4.1.8
   L-cystathionine + Water => L-homocysteine + Ammonium + Pyruvate  (cytoplasm)
   Genes: 1229517.3.80_18.peg

12. S-adenosylhomocysteine nucleosidase reversible, EC 3.2.2.9
   S-Adenosyl-L-homocysteine + Water <=> Adenine + S-Ribosyl-L-homocysteine  (cytoplasm)
   Genes: C267_RS0103765 and C267_RS0103765

13. S-ribosylhomocysteine cleavage enzyme, EC 4.4.1.21
   S-Ribosyl-L-homocysteine => 4,5-dihydroxy-2,3-pentanedione + L-homocysteine  (cytoplasm)
   Genes: C267_RS0107090

14. 3-Mercaptolactate:NAD+ Oxidoreductase, EC 1.1.1.27
   3-Mercaptolactate + Nicotinamide adenine dinucleotide <=> proton + 3-mercaptopyruvate + Nicotinamide adenine dinucleotide - reduced  (cytoplasm)
   Genes: I6G86_RS08485 [WP_004258341.1] or C267_RS0102380 or C267_RS0103660

15. Serine acetyltransferase (EC 2.3.1.30)
   Acetyl-CoA + L-serine => O-Acetyl-L-serine + Coenzyme A  (cytoplasm)
   Genes: 1229517.3.2095_1.peg

16. L-Serine Ammonia-Lyase Ec:4.3.1.17
   L-serine => Ammonium + Pyruvate  (cytoplasm)
   Genes: C267_RS0104285 and C267_RS0104290

Genes: WP_017369755.1, C267_RS0103765, C267_RS0105370, C267_RS0107830, WP_017369819.1, C267_RS0100425, 1229517.3.1070_5.peg, 1229517.3.80_18.peg, I6G86_RS08485, C267_RS0102380, C267_RS0103660, C267_RS0103850, C267_RS0101015, C267_RS0102780, C267_RS0107090, 1229517.3.2095_1.peg, gloA, C267_RS0101005, C267_RS0104285, C267_RS0104290